Purine metabolism - Wolbachia endosymbiont of Frankliniella intonsa
KEGG pathway wend00230
Organism: Wolbachia endosymbiont of Frankliniella intonsa (Prokaryotes > Bacteria > Alphaproteobacteria > Wolbachia)
Projected from a reference pathway through KEGG orthologs, so not all of it need apply to this organism.
Class: Metabolism > Nucleotide metabolism

De novo purine biosynthesis, PRPP + glutamine => IMP (module M00048, complete in this genome)
1. 5-Phospho-alpha-D-ribose 1-diphosphate + L-Glutamine => 5-Phosphoribosylamine. 5-Phosphoribosylamine + Diphosphate + L-Glutamate <=> L-Glutamine + 5-Phospho-alpha-D-ribose 1-diphosphate + H2O (R01072, EC 2.4.2.14). Catalysed by amidophosphoribosyltransferase: purF (M3L71_01590).
2. 5-Phosphoribosylamine => 5'-Phosphoribosylglycinamide. ATP + 5-Phosphoribosylamine + Glycine <=> ADP + Orthophosphate + 5'-Phosphoribosylglycinamide (R04144, EC 6.3.4.13). Catalysed by phosphoribosylamine---glycine ligase: purD (M3L71_03240).
3. 5'-Phosphoribosylglycinamide => 5'-Phosphoribosyl-N-formylglycinamide. 10-Formyltetrahydrofolate + 5'-Phosphoribosylglycinamide <=> Tetrahydrofolate + 5'-Phosphoribosyl-N-formylglycinamide (R04325, EC 2.1.2.2). Catalysed by phosphoribosylglycinamide formyltransferase 1: purN (M3L71_02635).
4. 5'-Phosphoribosyl-N-formylglycinamide => 2-(Formamido)-N1-(5'-phosphoribosyl)acetamidine. ATP + 5'-Phosphoribosyl-N-formylglycinamide + L-Glutamine + H2O <=> ADP + Orthophosphate + 2-(Formamido)-N1-(5'-phosphoribosyl)acetamidine + L-Glutamate (R04463, EC 6.3.5.3). Catalysed by phosphoribosylformylglycinamidine synthase subunit PurQ / glutaminase: M3L71_01145; phosphoribosylformylglycinamidine synthase subunit PurSL: M3L71_04820.
5. 2-(Formamido)-N1-(5'-phosphoribosyl)acetamidine => Aminoimidazole ribotide. ATP + 2-(Formamido)-N1-(5'-phosphoribosyl)acetamidine <=> ADP + Orthophosphate + Aminoimidazole ribotide (R04208, EC 6.3.3.1). Catalysed by phosphoribosylformylglycinamidine cyclo-ligase: purM (M3L71_07425).
6. Aminoimidazole ribotide => 5-Carboxyamino-1-(5-phospho-D-ribosyl)imidazole. ATP + Aminoimidazole ribotide + HCO3- <=> ADP + Orthophosphate + 5-Carboxyamino-1-(5-phospho-D-ribosyl)imidazole (R07404, EC 6.3.4.18). Catalysed by 5-(carboxyamino)imidazole ribonucleotide synthase: M3L71_00390.
7. 5-Carboxyamino-1-(5-phospho-D-ribosyl)imidazole <=> 1-(5-Phospho-D-ribosyl)-5-amino-4-imidazolecarboxylate (R07405, EC 5.4.99.18). Catalysed by 5-(carboxyamino)imidazole ribonucleotide mutase: purE (M3L71_01745).
8. 1-(5-Phospho-D-ribosyl)-5-amino-4-imidazolecarboxylate <=> 1-(5'-Phosphoribosyl)-5-amino-4-(N-succinocarboxamide)-imidazole. ATP + 1-(5-Phospho-D-ribosyl)-5-amino-4-imidazolecarboxylate + L-Aspartate <=> ADP + Orthophosphate + 1-(5'-Phosphoribosyl)-5-amino-4-(N-succinocarboxamide)-imidazole (R04591, EC 6.3.2.6). Catalysed by phosphoribosylaminoimidazole-succinocarboxamide synthase: M3L71_01165.
9. 1-(5'-Phosphoribosyl)-5-amino-4-(N-succinocarboxamide)-imidazole <=> 1-(5'-Phosphoribosyl)-5-amino-4-imidazolecarboxamide. 1-(5'-Phosphoribosyl)-5-amino-4-(N-succinocarboxamide)-imidazole <=> Fumarate + 1-(5'-Phosphoribosyl)-5-amino-4-imidazolecarboxamide (R04559, EC 4.3.2.2). Catalysed by adenylosuccinate lyase: purB (M3L71_07525).
10. 1-(5'-Phosphoribosyl)-5-amino-4-imidazolecarboxamide => 1-(5'-Phosphoribosyl)-5-formamido-4-imidazolecarboxamide. 10-Formyltetrahydrofolate + 1-(5'-Phosphoribosyl)-5-amino-4-imidazolecarboxamide <=> Tetrahydrofolate + 1-(5'-Phosphoribosyl)-5-formamido-4-imidazolecarboxamide (R04560, EC 2.1.2.3). Catalysed by phosphoribosylaminoimidazolecarboxamide formyltransferase / IMP cyclohydrolase: purH (M3L71_02865).
11. 1-(5'-Phosphoribosyl)-5-formamido-4-imidazolecarboxamide <=> IMP. IMP + H2O <=> 1-(5'-Phosphoribosyl)-5-formamido-4-imidazolecarboxamide (R01127, EC 3.5.4.10). Catalysed by phosphoribosylaminoimidazolecarboxamide formyltransferase / IMP cyclohydrolase: purH.

Guanine ribonucleotide biosynthesis, IMP => GDP,GTP (module M00050, complete in this genome)
1. IMP => Xanthosine 5'-phosphate. IMP + NAD+ + H2O <=> Xanthosine 5'-phosphate + NADH + H+ (R01130, EC 1.1.1.205). Catalysed by IMP dehydrogenase: guaB (M3L71_03290).
2. Xanthosine 5'-phosphate => GMP. ATP + Xanthosine 5'-phosphate + Ammonia <=> AMP + Diphosphate + GMP (R01230, EC 6.3.5.2). Catalysed by GMP synthase (glutamine-hydrolysing): guaA (M3L71_06820). Alternatively: ATP + Xanthosine 5'-phosphate + L-Glutamine + H2O <=> AMP + Diphosphate + GMP + L-Glutamate (R01231, EC 6.3.5.2). Catalysed by GMP synthase (glutamine-hydrolysing): guaA.
3. GMP <=> GDP. ATP + GMP <=> ADP + GDP (R00332, EC 2.7.4.8). Catalysed by guanylate kinase: gmk (M3L71_02785).
4. GDP <=> GTP. ATP + GDP <=> ADP + GTP (R00330, EC 2.7.4.6). Catalysed by nucleoside-diphosphate kinase: ndk (M3L71_01305).

Adenine ribonucleotide biosynthesis, IMP => ADP,ATP (module M00049, complete in this genome)
1. IMP => N6-(1,2-Dicarboxyethyl)-AMP. GTP + IMP + L-Aspartate <=> GDP + Orthophosphate + N6-(1,2-Dicarboxyethyl)-AMP (R01135, EC 6.3.4.4). Catalysed by adenylosuccinate synthase: M3L71_04665.
2. N6-(1,2-Dicarboxyethyl)-AMP => AMP. N6-(1,2-Dicarboxyethyl)-AMP <=> Fumarate + AMP (R01083, EC 4.3.2.2). Catalysed by adenylosuccinate lyase: purB.
3. AMP <=> ADP. ATP + AMP <=> 2 ADP (R00127, EC 2.7.4.3). Catalysed by adenylate kinase: M3L71_06410.
4. ADP <=> ATP. ATP + NDP <=> ADP + Nucleoside triphosphate (R00331, EC 2.7.4.6). Catalysed by nucleoside-diphosphate kinase: ndk.

Deoxyribonucleotide biosynthesis, ADP/GDP/CDP/UDP => dATP/dGTP/dCTP/dUTP (module M00053, complete in this genome)
1. ADP => dADP. dADP + Thioredoxin disulfide + H2O <=> Thioredoxin + ADP (R02017, EC 1.17.4.1). Catalysed by ribonucleoside-diphosphate reductase alpha chain: M3L71_06615; ribonucleoside-diphosphate reductase beta chain: M3L71_04740.
2. dADP <=> dATP. ATP + dADP <=> ADP + dATP (R01137, EC 2.7.4.6). Catalysed by nucleoside-diphosphate kinase: ndk.
3. New starting compound: GDP => dGDP. dGDP + Thioredoxin disulfide + H2O <=> GDP + Thioredoxin (R02019, EC 1.17.4.1). Catalysed by ribonucleoside-diphosphate reductase alpha chain: M3L71_06615; ribonucleoside-diphosphate reductase beta chain: M3L71_04740.
4. dGDP <=> dGTP. ATP + dGDP <=> ADP + dGTP (R01857, EC 2.7.4.6). Catalysed by nucleoside-diphosphate kinase: ndk.
5. New starting compound: CDP => dCDP. dCDP + Thioredoxin disulfide + H2O <=> Thioredoxin + CDP (R02024, EC 1.17.4.1). Catalysed by ribonucleoside-diphosphate reductase alpha chain: M3L71_06615; ribonucleoside-diphosphate reductase beta chain: M3L71_04740.
6. dCDP => dCTP. ATP + dCDP <=> ADP + dCTP (R02326, EC 2.7.4.6). Catalysed by nucleoside-diphosphate kinase: ndk.
7. New starting compound: UDP => dUDP. dUDP + Thioredoxin disulfide + H2O <=> Thioredoxin + UDP (R02018, EC 1.17.4.1). Catalysed by ribonucleoside-diphosphate reductase alpha chain: M3L71_06615; ribonucleoside-diphosphate reductase beta chain: M3L71_04740.
8. dUDP => dUTP. ATP + dUDP <=> ADP + dUTP (R02331, EC 2.7.4.6). Catalysed by nucleoside-diphosphate kinase: ndk.

Further reactions
D-Ribose 5-phosphate => 5-Phospho-alpha-D-ribose 1-diphosphate. ATP + D-Ribose 5-phosphate <=> AMP + 5-Phospho-alpha-D-ribose 1-diphosphate (R01049, EC 2.7.6.1). Catalysed by ribose-phosphate pyrophosphokinase: M3L71_04855.
dAMP <=> dADP. ATP + dAMP <=> ADP + dADP (R01547, EC 2.7.4.3). Catalysed by adenylate kinase: M3L71_06410.
dGMP <=> dGDP. ATP + dGMP <=> ADP + dGDP (R02090, EC 2.7.4.8). Catalysed by guanylate kinase: gmk.
N6-Succino-2-amino-2'-deoxyadenylate => dZMP. N6-Succino-2-amino-2'-deoxyadenylate <=> dZMP + Fumarate (R12851, EC 4.3.2.2). Catalysed by adenylosuccinate lyase: purB.
dZMP => dZDP. dZMP + ATP <=> dZDP + ADP (R12852, EC 2.7.4.8). Catalysed by guanylate kinase: gmk.
dZDP => dZTP. dZDP + ATP <=> dZTP + ADP (R12853, EC 2.7.4.6). Catalysed by nucleoside-diphosphate kinase: ndk.
dGTP => Deoxyguanosine. dGTP + H2O <=> Deoxyguanosine + Triphosphate (R01856, EC 3.1.5.1). Catalysed by dGTPase: M3L71_00535.
IDP <=> ITP. ATP + IDP <=> ADP + ITP (R00722, EC 2.7.4.6). Catalysed by nucleoside-diphosphate kinase: ndk.
dIDP <=> dITP. ATP + dIDP <=> ADP + dITP (R03530, EC 2.7.4.6). Catalysed by nucleoside-diphosphate kinase: ndk.

Modules complete in this genome
De novo purine biosynthesis, PRPP + glutamine => IMP (M00048)
Adenine ribonucleotide biosynthesis, IMP => ADP,ATP (M00049)
Guanine ribonucleotide biosynthesis, IMP => GDP,GTP (M00050)
Deoxyribonucleotide biosynthesis, ADP/GDP/CDP/UDP => dATP/dGTP/dCTP/dUTP (M00053)
PRPP biosynthesis, ribose-5P => PRPP (M00005)
